# Pinene, camphor and geraniol degradation - Escherichia coli NA114 (UPEC)
KEGG pathway ena00907
Organism: Escherichia coli NA114 (UPEC) (Prokaryotes > Bacteria > Enterobacteria > Escherichia)
Derived from the reference map by orthology, which does not show that the pathway is active here.
Class: Metabolism > Metabolism of terpenoids and polyketides

Reactions:
Geraniol => Geranial. Geraniol + NADP+ <=> Geranial + NADPH + H+ (R03581, EC 1.1.1.183). Catalysed by alcohol/geraniol dehydrogenase (NADP+): yjgB (ECNA114_4488).
7-Methyl-3-oxo-6-octenoyl-CoA => 5-Methylhex-4-enoyl-CoA. 7-Methyl-3-oxo-6-octenoyl-CoA + CoA <=> 5-Methylhex-4-enoyl-CoA + Acetyl-CoA (R08091, EC 2.3.1.16). Catalysed by acetyl-CoA acyltransferase: ECNA114_2433, fadA (ECNA114_4154).
(2E)-5-Methylhexa-2,4-dienoyl-CoA => 3-Hydroxy-5-methylhex-4-enoyl-CoA. (2E)-5-Methylhexa-2,4-dienoyl-CoA + H2O <=> 3-Hydroxy-5-methylhex-4-enoyl-CoA (R08093, EC 4.2.1.17). Catalysed by 3-hydroxyacyl-CoA dehydrogenase / enoyl-CoA hydratase / 3-hydroxybutyryl-CoA epimerase: ECNA114_2432; 3-hydroxyacyl-CoA dehydrogenase / enoyl-CoA hydratase / 3-hydroxybutyryl-CoA epimerase / enoyl-CoA isomerase: fadB (ECNA114_4155).
3-Hydroxy-5-methylhex-4-enoyl-CoA => 5-Methyl-3-oxo-4-hexenoyl-CoA. 3-Hydroxy-5-methylhex-4-enoyl-CoA + NAD+ <=> 5-Methyl-3-oxo-4-hexenoyl-CoA + NADH + H+ (R08094, EC 1.1.1.35). Catalysed by 3-hydroxyacyl-CoA dehydrogenase / enoyl-CoA hydratase / 3-hydroxybutyryl-CoA epimerase: ECNA114_2432; 3-hydroxyacyl-CoA dehydrogenase / enoyl-CoA hydratase / 3-hydroxybutyryl-CoA epimerase / enoyl-CoA isomerase: fadB.
5-Methyl-3-oxo-4-hexenoyl-CoA => 3-Methylcrotonyl-CoA. 5-Methyl-3-oxo-4-hexenoyl-CoA + CoA <=> 3-Methylcrotonyl-CoA + Acetyl-CoA (R08095, EC 2.3.1.16). Catalysed by acetyl-CoA acyltransferase: ECNA114_2433, fadA.
cis-2-Methyl-5-isopropylhexa-2,5-dienoyl-CoA => 3-Hydroxy-2,6-dimethyl-5-methylene-heptanoyl-CoA. cis-2-Methyl-5-isopropylhexa-2,5-dienoyl-CoA + H2O <=> 3-Hydroxy-2,6-dimethyl-5-methylene-heptanoyl-CoA (R06411, EC 4.2.1.17). Catalysed by 3-hydroxyacyl-CoA dehydrogenase / enoyl-CoA hydratase / 3-hydroxybutyryl-CoA epimerase: ECNA114_2432; 3-hydroxyacyl-CoA dehydrogenase / enoyl-CoA hydratase / 3-hydroxybutyryl-CoA epimerase / enoyl-CoA isomerase: fadB.
trans-2-Methyl-5-isopropylhexa-2,5-dienoyl-CoA => 3-Hydroxy-2,6-dimethyl-5-methylene-heptanoyl-CoA. trans-2-Methyl-5-isopropylhexa-2,5-dienoyl-CoA + H2O <=> 3-Hydroxy-2,6-dimethyl-5-methylene-heptanoyl-CoA (R06412, EC 4.2.1.17). Catalysed by 3-hydroxyacyl-CoA dehydrogenase / enoyl-CoA hydratase / 3-hydroxybutyryl-CoA epimerase: ECNA114_2432; 3-hydroxyacyl-CoA dehydrogenase / enoyl-CoA hydratase / 3-hydroxybutyryl-CoA epimerase / enoyl-CoA isomerase: fadB.
Nerol => cis-Citral. Nerol + NADP+ <=> cis-Citral + NADPH + H+ (R08083, EC 1.1.1.183). Catalysed by alcohol/geraniol dehydrogenase (NADP+): yjgB.
